Starch and sucrose metabolism in Lactiplantibacillus plantarum
Subsystem of Lactobacillus plantarum strain I61 (Tjmoutinho/Lactobacillus), a genome-scale metabolic model of Lactiplantibacillus plantarum. It holds 8 reactions and 13 genes.
The model file names no subsystems; reactions are grouped by the subsystem or pathway that their identifiers have in BiGG, VMH, KEGG or MetaCyc, so a group may be only a fragment of its pathway.

1. ATP:alpha-D-glucose-1-phosphate adenylyltransferase, EC 2.7.7.27
   ATP + Glucose-1-phosphate <=> PPi + ADPglucose  (cytosol)
   Genes: 1590_._324_._peg_._435 and 1590_._324_._peg_._436

2. alpha,alpha-Trehalose:orthophosphate beta-D-glucosyltransferase, EC 2.4.1.64
   Phosphate + TRHL <=> D-Glucose + beta-D-Glucose 1-phosphate  (cytosol)
   Genes: 1590_._324_._peg_._297 or 1590_._324_._peg_._568

3. Maltose:phosphate 1-beta-D-glucosyltransferase, EC 2.4.1.8
   Phosphate + Maltose <=> D-Glucose + beta-D-Glucose 1-phosphate  (cytosol)
   Genes: 1590_._324_._peg_._297 or 1590_._324_._peg_._568

4. alpha,alpha-Trehalose-6-phosphate phosphoglucohydrolase, EC 3.2.1.122, 3.2.1.93
   H2O + Trehalose 6-phosphate <=> D-Glucose + D-glucose-6-phosphate  (cytosol)
   Genes: 1590_._324_._peg_._1700 or 1590_._324_._peg_._2419

5. Maltodextrin glucosidase (maltotriose), EC 2.4.1.8, 3.2.1.20
   H2O + Amylotriose <=> D-Glucose + Maltose  (cytosol)
   Genes: 1590_._324_._peg_._561 or 1590_._324_._peg_._575 or 1590_._324_._peg_._578

6. maltose glucohydrolase, EC 3.2.1.20
   H2O + Maltose => 2 D-Glucose  (cytosol)
   Genes: (1590_._324_._peg_._561 or 1590_._324_._peg_._575 or 1590_._324_._peg_._578) or 1590_._324_._peg_._641

7. beta-D-Glucose 1-phosphate 1,6-phosphomutase, EC 5.4.2.6
   beta-D-Glucose 1-phosphate <=> beta-D-Glucose 6-phosphate  (cytosol)
   Genes: (1590_._324_._peg_._442 or 1590_._324_._peg_._469) or (1590_._324_._peg_._442 or 1590_._324_._peg_._469)

8. 3-phospho-D-glyceroyl-phosphate:alpha-D-glucose-1-phosphate 6-phosphotransferase, EC 2.7.1.106
   H+ + Glucose-1-phosphate + 1,3-Bisphospho-D-glycerate <=> 3-Phosphoglycerate + alpha-D-glucose-1,6-biphosphate  (cytosol)
   Genes: 1590_._324_._peg_._1038

Genes: 1590_._324_._peg_._561, 1590_._324_._peg_._575, 1590_._324_._peg_._578, 1590_._324_._peg_._641, 1590_._324_._peg_._435, 1590_._324_._peg_._436, 1590_._324_._peg_._297, 1590_._324_._peg_._568, 1590_._324_._peg_._1038, 1590_._324_._peg_._442, 1590_._324_._peg_._469, 1590_._324_._peg_._1700, 1590_._324_._peg_._2419